Fischerella-sp-NIES-3754 (paromita98/RECONSTRUCTION-OF-GENOME-SCALE-METABOLIC-MODEL): coenzyme A biosynthesis III (archaea)
Organism: an organism or community that the file does not name
4 reactions and 1 gene.

1. (R)-4'-Phosphopantothenate:L-cysteine ligase (rxn09177_c0), EC 6.3.2.5
   CTP + L-Cysteine + 4-phosphopantothenate -> PPi + 2 H+ + CMP + (R)-4'-Phosphopantothenoyl-L-cysteine  (cytosol)
   Genes: NZ_AP017305_1_5165569_5164385

2. N-[(R)-4'-Phosphopantothenoyl]-L-cysteine carboxy-lyase (rxn02341_c0), EC 4.1.1.36
   H+ + (R)-4'-Phosphopantothenoyl-L-cysteine -> CO2 + Phosphopantetheine  (cytosol)
   Genes: NZ_AP017305_1_5165569_5164385

3. ATP:pantetheine-4'-phosphate adenylyltransferase (rxn02175_c0), EC 2.7.7.3
   ATP + Phosphopantetheine <-> PPi + Dephospho-CoA  (cytosol)

4. (R)-4'-Phosphopantothenate:L-cysteine ligase (rxn12512_c0), EC 6.3.2.5
   ATP + L-Cysteine + 4-phosphopantothenate -> PPi + 2 H+ + AMP + (R)-4'-Phosphopantothenoyl-L-cysteine  (cytosol)
   Genes: NZ_AP017305_1_5165569_5164385